One subsystem of NT5009 (franciscozorrilla/melanie_screen_GEMs), a genome-scale metabolic model of an organism or community that the file does not name: 23 reactions and 19 genes.
The model file names no subsystems; reactions are grouped by the subsystem or pathway that their identifiers have in BiGG, VMH, KEGG or MetaCyc, so a group may be only a fragment of its pathway.

- N2-Acetyl-L-ornithine + H2O -> Acetate + Ornithine in the cytosol. Acetylornithine deacetylase (EC 3.5.1.16), no gene assigned.
- Carbamoyl phosphate + Ornithine <-> L-Citrulline + H+ + Phosphate in the cytosol. Ornithine carbamoyltransferase (EC 2.1.3.3), encoded by CP001107_1_48.
- L-Aspartate + ATP + L-Citrulline -> AMP + N(omega)-(L-Arginino)succinate + H+ + Diphosphate in the cytosol. Argininosuccinate synthase (EC 6.3.4.5), encoded by CP001107_1_1395.
- N(omega)-(L-Arginino)succinate <-> L-Arginine + Fumarate in the cytosol. Argininosuccinate lyase (EC 4.3.2.1), encoded by CP001107_1_1912.
- L-Arginine + H+ -> Agmatine + CO2 in the cytosol. Arginine decarboxylase (EC 4.1.1.19), encoded by CP001107_1_2965.
- Agmatine + H2O -> Putrescine + Urea in the cytosol. Agmatinase (EC 3.5.3.11), no gene assigned.
- S-Adenosylmethioninamine + Putrescine -> 5-Methylthioadenosine + H+ + Spermidine in the cytosol. Spermidine synthase (EC 2.5.1.16), encoded by CP001107_1_2964.
- 5-Methylthioadenosine + H2O -> 5-Methylthio-D-ribose + Adenine in the cytosol. Methylthioadenosine nucleosidase (EC 3.2.2.9), encoded by CP001107_1_2302.
- H+ + Ornithine -> CO2 + Putrescine in the cytosol. Ornithine Decarboxylase (EC 4.1.1.17), encoded by CP001107_1_2965.
- 2-Oxoglutarate + Ornithine -> L-Glutamate + L-Glutamate 5-semialdehyde in the cytosol. Ornithine transaminase (EC 2.6.1.13), encoded by CP001107_1_1399.
- L-Glutamate 5-semialdehyde -> 1-Pyrroline-5-carboxylate + H+ + H2O in the cytosol. L-glutamate 5-semialdehyde dehydratase (spontaneous), spontaneous (no gene).
- 1-Pyrroline-5-carboxylate + 2 H+ + NADPH -> NADP+ + L-Proline in the cytosol. Pyrroline-5-carboxylate reductase (EC 1.5.1.2), encoded by CP001107_1_1025.
- 1-Pyrroline-5-carboxylate + 2 H+ + NADH -> NAD+ + L-Proline in the cytosol. Pyrroline-5-carboxylate reductase(nadh) (EC 1.5.99.8), encoded by CP001107_1_1025.
- Acetyl-CoA + L-Glutamate -> N-Acetyl-L-glutamate + CoA + H+ in the cytosol. N-acetylglutamate synthase (EC 2.3.1.1), encoded by CP001107_1_1023.
- N-Acetyl-L-glutamate + ATP -> N-Acetyl-L-glutamyl 5-phosphate + ADP in the cytosol. Acetylglutamate kinase (EC 2.7.2.8), encoded by CP001107_1_1398.
- N-Acetyl-L-glutamate 5-semialdehyde + NADP+ + Phosphate <-> N-Acetyl-L-glutamyl 5-phosphate + H+ + NADPH in the cytosol. N-acetyl-g-glutamyl-phosphate reductase (EC 1.2.1.38), encoded by CP001107_1_1396.
- N2-Acetyl-L-ornithine + 2-Oxoglutarate <-> N-Acetyl-L-glutamate 5-semialdehyde + L-Glutamate in the cytosol. Acetylornithine transaminase (EC 2.6.1.11), encoded by CP001107_1_1399 or CP001107_1_83.
- ATP + L-Glutamate -> ADP + L-Glutamate 5-phosphate in the cytosol. Glutamate 5-kinase (EC 2.7.2.11), encoded by CP001107_1_1433.
- L-Glutamate 5-phosphate + H+ + NADPH -> L-Glutamate 5-semialdehyde + NADP+ + Phosphate in the cytosol. Glutamate-5-semialdehyde dehydrogenase (EC 1.2.1.41), encoded by CP001107_1_1436.
- S-Adenosyl-L-methionine + H+ -> S-Adenosylmethioninamine + CO2 in the cytosol. Adenosylmethionine decarboxylase (EC 4.1.1.50), no gene assigned.
- H2O + L-Prolinylglycine -> Glycine + L-Proline in the cytosol. Aminopeptidase (pro-gly), encoded by CP001107_1_2915 or CP001107_1_761.
- 2 ATP + L-Glutamine + H2O + Bicarbonate -> 2 ADP + Carbamoyl phosphate + L-Glutamate + 2 H+ + Phosphate in the cytosol. Carbamoyl-phosphate synthase (glutamine-hydrolysing) (EC 6.3.5.5), encoded by CP001107_1_634 and CP001107_1_635.
- H2O + NAD+ + Succinic semialdehyde -> 2 H+ + NADH + Succinate in the cytosol. Succinate-semialdehyde dehydrogenase (NAD) (EC 1.2.1.24), encoded by CP001107_1_2297.

Genes: CP001107_1_1398, CP001107_1_1023, CP001107_1_1399, CP001107_1_83, CP001107_1_1396, CP001107_1_2915, CP001107_1_761, CP001107_1_2965, CP001107_1_1912, CP001107_1_1395, CP001107_1_634, CP001107_1_635, CP001107_1_1436, CP001107_1_1433, CP001107_1_2302, CP001107_1_48, CP001107_1_1025, CP001107_1_2964, CP001107_1_2297

Subsystem: Arginine and proline metabolism